592026.3 (emmamglass/ProbioticsAndWomensHealth): Glycerolipid metabolism
Organism: Catonella morbi ATCC 51271
8 reactions and 12 genes.
The model file names no subsystems; reactions are grouped by the subsystem or pathway that their identifiers have in BiGG, VMH, KEGG or MetaCyc, so a group may be only a fragment of its pathway.
The model names genes by KEGG entries, such as orn:DV701_17895. These are probably homologs, not this organism's own genes.

1. Phosphatidylglycerol:Membrane-Derived-Oligosaccharide-D-Glucose Glycerophosphotransferase (rxn06850_c), EC 2.7.8.20
   Phosphatidylglycerol + Diglucosyl-diacylglycerol ⇌ Glycerophosphoglycoglycerolipid + 1,2-Diacyl-sn-glycerol  (cytosol)
   Genes: orn:DV701_17895

2. ATP:1,2-diacylglycerol 3-phosphotransferase (rxn06139_c), EC 2.7.1.107
   1,2-Diacyl-sn-glycerol + ATP ⇌ 1,2-diacyl-sn-glycerol 3-phosphate + ADP + H+  (cytosol)
   Genes: vpi:BW732_08015 or adc:FOC79_08480

3. Acyl-Coa:1,2-Diacyl-Sn-Glycerol O-Acyltransferase (rxn06145_c), EC 2.3.1.20
   Triglyceride + CoA ⇌ Acyl-CoA + 1,2-Diacyl-sn-glycerol  (cytosol)
   Genes: nno:NONO_c01920

4. UDPglucose:1,2-diacylglycerol 3-D-glucosyltransferase (rxn06219_c), EC 2.4.1.157, 2.4.1.336
   UDP-glucose + 1,2-Diacyl-sn-glycerol ⇌ Glcbeta1->3acyl2Gro + UDP  (cytosol)
   Genes: taci:TDSAC_0171

5. Digalactosyl-diacylglycerol galactohydrolase (rxn15469_c), EC 3.2.1.22
   2,3-Di-O-acyl-1-O-(6-O-alpha-D-galactosyl-beta-D-galactosyl)-D- glycerol + H2O ⇌ MGDG + alpha-D-Galactose  (cytosol)
   Genes: adc:FOC79_02425 or adc:FOC79_01690 or cum:NI26_01005

6. Monoacylglycerol Acylhydrolase (rxn15667_c), EC 3.1.1.23, 3.1.1.79
   Glyceride + H2O ⇌ Carboxylic acid + H+ + Glycerol  (cytosol)
   Genes: btq:BTQ_2271

7. Glycerol:Nad+ 2-Oxidoreductase (rxn00762_c), EC 1.1.1.6
   NAD + Glycerol ⇌ Glycerone + NADH + H+  (cytosol)
   Genes: adc:FOC79_06230 or rrd:RradSPS_1733

8. Sn-Glycerol-3-Phosphate Phosphohydrolase (rxn00610_c), EC 3.1.3.21
   Glycerol-3-phosphate + H2O → Glycerol + Phosphate  (cytosol)
   Genes: jte:ASJ30_01335